MEint2297 (celawson87/reverseEcology): Pantothenate and CoA biosynthesis
Organism: an organism or community that the file does not name
10 reactions and 8 genes.
The model file names no subsystems; reactions are grouped by the subsystem or pathway that their identifiers have in BiGG, VMH, KEGG or MetaCyc, so a group may be only a fragment of its pathway.

- ATP + PAN ⇌ 4-phosphopantothenate + ADP in the cytosol. ATP:pantothenate 4'-phosphotransferase (EC 2.7.1.33), encoded by MEint2297_CDS_1765 or MEint2297_CDS_2580.
- CTP + 4-phosphopantothenate + L-Cysteine → PPi + CMP + (R)-4'-Phosphopantothenoyl-L-cysteine in the cytosol. phosphopantothenate-cysteine ligase (EC 6.3.2.5), encoded by MEint2297_CDS_1382.
- (R)-4'-Phosphopantothenoyl-L-cysteine + H+ → CO2 + Phosphopantetheine in the cytosol. N-[(R)-4'-Phosphopantothenoyl]-L-cysteine carboxy-lyase (EC 4.1.1.36), encoded by MEint2297_CDS_1382 and MEint2297_CDS_1382.
- Phosphopantetheine + ATP ⇌ Dephospho-CoA + PPi in the cytosol. ATP:pantetheine-4'-phosphate adenylyltransferase (EC 2.7.7.3), encoded by MEint2297_CDS_1597.
- ATP + 4-phosphopantothenate + L-Cysteine → PPi + AMP + (R)-4'-Phosphopantothenoyl-L-cysteine in the cytosol. 4 Phosphopantothenate L cysteine ligase (EC 6.3.2.5, 6.3.2.51), encoded by MEint2297_CDS_1382.
- apo-ACP + CoA ⇌ ACP + Adenosine 3-5-bisphosphate in the cytosol. CoA:apo-[acyl-carrier-protein] pantetheinephosphotransferase (EC 2.7.8.-, 2.7.8.7), encoded by MEint2297_CDS_2173.
- H+ + ALCTT + NADPH ⇌ 2,3-Dihydroxy-isovalerate + NADP in the cytosol. 2,3-Dihydroxy-3-methylbutanoate:NADP+ oxidoreductase (isomerizing) (EC 1.1.1.86), encoded by MEint2297_CDS_1538.
- 2,3-Dihydroxy-isovalerate → 3-Methyl-2-oxobutanoate + H2O in the cytosol. 2,3-Dihydroxy-3-methylbutanoate hydro-lyase (EC 4.2.1.9), encoded by MEint2297_CDS_1541.
- H2O + 3-Methyl-2-oxobutanoate + 5-10-Methylenetetrahydrofolate ⇌ Tetrahydrofolate + 2-Dehydropantoate in the cytosol. 5,10-Methylenetetrahydrofolate:3-methyl-2-oxobutanoate (EC 2.1.2.11), encoded by MEint2297_CDS_2480.
- Pantoate + NADP ⇌ H+ + NADPH + 2-Dehydropantoate in the cytosol. Pantoate NADP 2 oxidoreductase (EC 1.1.1.169), encoded by MEint2297_CDS_1538.

Genes: MEint2297_CDS_1382, MEint2297_CDS_1541, MEint2297_CDS_1765, MEint2297_CDS_2580, MEint2297_CDS_2173, MEint2297_CDS_1538, MEint2297_CDS_2480, MEint2297_CDS_1597